dTDP-alpha-D-mycaminose biosynthesis in Oribacterium sinus F0268
Subsystem of Generated by homology with MetaCyc database (JunGeng/Microbiota-D3), a genome-scale metabolic model of Oribacterium sinus F0268. It holds 3 reactions and 3 genes.

reaction | equation | compartment | EC | gene rule | PMID
DTDPGLUCOSEPP-RXN: glucose-1-phosphate thymidylyltransferase;dTDP-glucose pyrophosphorylase | alpha-D-glucopyranose 1-phosphate + H+ + dTTP -> dTDP-alpha-D-glucose + diphosphate | system | 2.7.7.24 | WP_007155813.1 | -
DTDPGLUCDEHYDRAT-RXN: dTDP-glucose 4,6-dehydratase;dTDP-D-glucose 4,6-dehydratase;dTDP-glucose-4,6-dehydratase | dTDP-alpha-D-glucose -> dTDP-4-dehydro-6-deoxy-alpha-D-glucopyranose + H2O | system | 4.2.1.46 | WP_007155814.1 | -
RXN-12840: TDP-4-oxo-6-deoxy-alpha-D-glucose-3,4-oxoisomerase | dTDP-4-dehydro-6-deoxy-alpha-D-glucopyranose -> dTDP-3-dehydro-6-deoxy-alpha-D-glucopyranose | system | 5.3.2.4 | WP_040649048.1 | -